A KEGG organism pathway
Organism: Mycobacterium intracellulare ATCC 13950 (Prokaryotes > Bacteria > Actinomycetota > Mycobacterium)
The steps and any description are KEGG's general ones. This genome's genes are matched to them by orthology.

Reaction sequence 1:
Step 1: Acetyl-CoA + Oxaloacetate <=> Citrate. Citrate + CoA <=> Acetyl-CoA + H2O + Oxaloacetate (R00351, EC 2.3.3.1, 2.3.3.5). Catalysed by citrate synthase: OCU_08920, OCU_08960, OCU_03040.
Step 2: Citrate <=> Isocitrate. Citrate <=> cis-Aconitate + H2O (R01325, EC 4.2.1.3). Catalysed by aconitate hydratase: OCU_31440. Then: Isocitrate <=> cis-Aconitate + H2O (R01900, EC 4.2.1.3). Catalysed by aconitate hydratase: OCU_31440. Alternatively: Citrate <=> Isocitrate (R01324, EC 4.2.1.3). Catalysed by aconitate hydratase: OCU_31440.
Step 3: Isocitrate => 2-Oxoglutarate. Isocitrate + NADP+ <=> Oxalosuccinate + NADPH + H+ (R01899, EC 1.1.1.42). Catalysed by isocitrate dehydrogenase: OCU_41700, OCU_41710. Then: Oxalosuccinate <=> 2-Oxoglutarate + CO2 (R00268, EC 1.1.1.42). Catalysed by isocitrate dehydrogenase: OCU_41700, OCU_41710. Alternatively: Isocitrate + NADP+ <=> 2-Oxoglutarate + CO2 + NADPH + H+ (R00267, EC 1.1.1.42). Catalysed by isocitrate dehydrogenase: OCU_41700, OCU_41710.
Step 4: 2-Oxoglutarate + Enzyme N6-(lipoyl)lysine => [Dihydrolipoyllysine-residue succinyltransferase] S-succinyldihydrolipoyllysine. 2-Oxoglutarate + Thiamin diphosphate <=> 3-Carboxy-1-hydroxypropyl-ThPP + CO2 (R00621, EC 1.2.4.2). Catalysed by multifunctional 2-oxoglutarate metabolism enzyme: OCU_12900. Then: 3-Carboxy-1-hydroxypropyl-ThPP + Enzyme N6-(lipoyl)lysine <=> [Dihydrolipoyllysine-residue succinyltransferase] S-succinyldihydrolipoyllysine + Thiamin diphosphate (R03316, EC 1.2.4.2). Catalysed by multifunctional 2-oxoglutarate metabolism enzyme: OCU_12900. Alternatively: 2-Oxoglutarate + Enzyme N6-(lipoyl)lysine <=> [Dihydrolipoyllysine-residue succinyltransferase] S-succinyldihydrolipoyllysine + CO2 (R01700, EC 1.2.4.2). Catalysed by multifunctional 2-oxoglutarate metabolism enzyme: OCU_12900.
Step 5: [Dihydrolipoyllysine-residue succinyltransferase] S-succinyldihydrolipoyllysine <=> Succinyl-CoA + Enzyme N6-(dihydrolipoyl)lysine. Succinyl-CoA + Enzyme N6-(dihydrolipoyl)lysine <=> CoA + [Dihydrolipoyllysine-residue succinyltransferase] S-succinyldihydrolipoyllysine (R02570, EC 2.3.1.61). Catalysed by multifunctional 2-oxoglutarate metabolism enzyme: OCU_12900.
Step 6: Enzyme N6-(dihydrolipoyl)lysine <=> Enzyme N6-(lipoyl)lysine. Enzyme N6-(dihydrolipoyl)lysine + NAD+ <=> Enzyme N6-(lipoyl)lysine + NADH + H+ (R07618, EC 1.8.1.4). Catalysed by dihydrolipoyl dehydrogenase: OCU_45540.
- Alternative to steps 4-5: 2-Oxoglutarate <=> Succinyl-CoA. 2 Reduced ferredoxin + Succinyl-CoA + CO2 + 2 H+ <=> 2 Oxidized ferredoxin + 2-Oxoglutarate + CoA (R01197, EC 1.2.7.11, 1.2.7.3). Catalysed by 2-oxoglutarate/2-oxoacid ferredoxin oxidoreductase subunit alpha: OCU_17980; 2-oxoglutarate/2-oxoacid ferredoxin oxidoreductase subunit beta: OCU_17990.
Step 7: Succinyl-CoA <=> Succinate. ATP + Succinate + CoA <=> ADP + Orthophosphate + Succinyl-CoA (R00405, EC 6.2.1.5). Catalysed by succinyl-CoA synthetase alpha subunit: OCU_09460; succinyl-CoA synthetase beta subunit: OCU_09450.
Step 8: Succinate <=> Fumarate. Quinone + Succinate <=> Hydroquinone + Fumarate (R02164, EC 1.3.5.1). Catalysed by succinate dehydrogenase flavoprotein subunit: OCU_41560, OCU_48130; succinate dehydrogenase iron-sulfur subunit: OCU_41570, OCU_48140; succinate dehydrogenase cytochrome b subunit: OCU_41540; succinate dehydrogenase membrane anchor subunit: OCU_41550.
Step 9: Fumarate <=> (S)-Malate. (S)-Malate <=> Fumarate + H2O (R01082, EC 4.2.1.2). Catalysed by fumarate hydratase, class II: OCU_11250.
Step 10: (S)-Malate => Oxaloacetate. (S)-Malate + NAD+ <=> Oxaloacetate + NADH + H+ (R00342, EC 1.1.1.37). Catalysed by malate dehydrogenase: OCU_12850. Alternatively: (S)-Malate + Quinone <=> Oxaloacetate + Hydroquinone (R00361, EC 1.1.5.4). Catalysed by malate dehydrogenase (quinone): OCU_35400.

Reaction sequence 2:
Step 1: Pyruvate + Thiamin diphosphate => 2-(alpha-Hydroxyethyl)thiamine diphosphate. Pyruvate + Thiamin diphosphate <=> 2-(alpha-Hydroxyethyl)thiamine diphosphate + CO2 (R00014, EC 1.2.4.1). Catalysed by pyruvate dehydrogenase E1 component: OCU_22010.
Step 2: 2-(alpha-Hydroxyethyl)thiamine diphosphate + Enzyme N6-(lipoyl)lysine <=> [Dihydrolipoyllysine-residue acetyltransferase] S-acetyldihydrolipoyllysine + Thiamin diphosphate (R03270, EC 1.2.4.1). Catalysed by pyruvate dehydrogenase E1 component: OCU_22010.
Step 3: [Dihydrolipoyllysine-residue acetyltransferase] S-acetyldihydrolipoyllysine <=> Acetyl-CoA + Enzyme N6-(dihydrolipoyl)lysine. Acetyl-CoA + Enzyme N6-(dihydrolipoyl)lysine <=> CoA + [Dihydrolipoyllysine-residue acetyltransferase] S-acetyldihydrolipoyllysine (R02569, EC 2.3.1.12). Catalysed by pyruvate dehydrogenase E2 component (dihydrolipoyllysine-residue acetyltransferase): OCU_22430.
- Alternative to steps 1-3: Pyruvate => Acetyl-CoA. Pyruvate + CoA + NAD+ <=> Acetyl-CoA + CO2 + NADH + H+ (R00209, EC 1.2.1.104). Catalysed by pyruvate dehydrogenase E1 component: OCU_22010; dihydrolipoyl dehydrogenase: OCU_45540; pyruvate dehydrogenase E2 component (dihydrolipoyllysine-residue acetyltransferase): OCU_22430. Alternatively: 2 Reduced ferredoxin + Acetyl-CoA + CO2 + 2 H+ <=> 2 Oxidized ferredoxin + Pyruvate + CoA (R01196, EC 1.2.7.11). Catalysed by 2-oxoglutarate/2-oxoacid ferredoxin oxidoreductase subunit alpha: OCU_17980; 2-oxoglutarate/2-oxoacid ferredoxin oxidoreductase subunit beta: OCU_17990.
Step 4: Enzyme N6-(dihydrolipoyl)lysine <=> Enzyme N6-(lipoyl)lysine. Reaction R07618 (OCU_45540), as in step 6 of reaction sequence 1.

Further reactions:
- Oxaloacetate => Phosphoenolpyruvate. GTP + Oxaloacetate <=> GDP + Phosphoenolpyruvate + CO2 (R00431, EC 4.1.1.32). Catalysed by phosphoenolpyruvate carboxykinase (GTP): OCU_48820.
- Oxaloacetate => Phosphoenolpyruvate. ITP + Oxaloacetate <=> IDP + Phosphoenolpyruvate + CO2 (R00726, EC 4.1.1.32). Catalysed by phosphoenolpyruvate carboxykinase (GTP): OCU_48820.
- Pyruvate => Oxaloacetate. ATP + Pyruvate + HCO3- <=> ADP + Orthophosphate + Oxaloacetate (R00344, EC 6.4.1.1). Catalysed by pyruvate carboxylase: OCU_03030.

Compounds on the reference map, across all species:
Pyruvate; Acetyl-CoA; 2-Oxoglutarate; Oxaloacetate; Succinate; Thiamin diphosphate; Phosphoenolpyruvate; Succinyl-CoA; Fumarate; (S)-Malate; Citrate; Isocitrate; cis-Aconitate; 2-(alpha-Hydroxyethyl)thiamine diphosphate; Oxalosuccinate; 3-Carboxy-1-hydroxypropyl-ThPP; Enzyme N6-(lipoyl)lysine; Enzyme N6-(dihydrolipoyl)lysine; [Dihydrolipoyllysine-residue succinyltransferase] S-succinyldihydrolipoyllysine; [Dihydrolipoyllysine-residue acetyltransferase] S-acetyldihydrolipoyllysine

The pathway described above: Citrate cycle (TCA cycle) - Mycobacterium intracellulare ATCC 13950
KEGG pathway mia00020
Class: Metabolism > Carbohydrate metabolism

The citrate cycle (TCA cycle, Krebs cycle) is an important aerobic pathway for the final steps of the oxidation of carbohydrates and fatty acids. The cycle starts with acetyl-CoA, the activated form of acetate, derived from glycolysis and pyruvate oxidation for carbohydrates and from beta oxidation of fatty acids. The two-carbon acetyl group in acetyl-CoA is transferred to the four-carbon compound of oxaloacetate to form the six-carbon compound of citrate. In a series of reactions two carbons in citrate are oxidized to CO2 and the reaction pathway supplies NADH for use in the oxidative phosphorylation and other metabolic processes. The pathway also supplies important precursor metabolites including 2-oxoglutarate. At the end of the cycle the remaining four-carbon part is transformed back to oxaloacetate. According to the genome sequence data, many organisms seem to lack genes for the full cycle, but contain genes for specific segments.

Modules complete in this genome:
- Citrate cycle, first carbon oxidation, oxaloacetate => 2-oxoglutarate (M00010)
- Citrate cycle, second carbon oxidation, 2-oxoglutarate => oxaloacetate (M00011)
- Gluconeogenesis, oxaloacetate => fructose-6P (M00003)
- Citrate cycle (TCA cycle, Krebs cycle) (M00009)
- Pyruvate oxidation, pyruvate => acetyl-CoA (M00307)
- Methylcitrate cycle (M00982)

Related pathways:
- Glycolysis / Gluconeogenesis; Ascorbate and aldarate metabolism; Fatty acid biosynthesis; Fatty acid degradation; Oxidative phosphorylation; Arginine biosynthesis; Alanine, aspartate and glutamate metabolism; Valine, leucine and isoleucine degradation; Tyrosine metabolism; D-Amino acid metabolism; Glyoxylate and dicarboxylate metabolism
